Pathway: Streptomycin biosynthesis - Streptomyces hygroscopicus subsp. jinggangensis 5008
KEGG pathway shy00521
Organism: Streptomyces hygroscopicus subsp. jinggangensis 5008 (Prokaryotes > Bacteria > Actinomycetota > Streptomyces)
Genes are placed on KEGG's reference pathway by orthology. The organism may not use every step.
Class: Metabolism > Biosynthesis of other secondary metabolites

Reactions
- dTDP-glucose => dTDP-4-oxo-6-deoxy-D-glucose. dTDP-glucose <=> dTDP-4-oxo-6-deoxy-D-glucose + H2O (R06513, EC 4.2.1.46). Catalysed by dTDP-glucose 4,6-dehydratase: SHJG_2260, SHJG_8135.
- dTDP-4-oxo-6-deoxy-D-glucose <=> dTDP-4-dehydro-beta-L-rhamnose (R06514, EC 5.1.3.13). Catalysed by dTDP-4-dehydrorhamnose 3,5-epimerase: SHJG_6988.
- D-Glucose 1-phosphate <=> D-Glucose 6-phosphate (R08639, EC 5.4.2.2). Catalysed by phosphoglucomutase: SHJG_1995.
- D-Glucose 6-phosphate <=> 1D-myo-Inositol 3-phosphate (R07324, EC 5.5.1.4). Catalysed by myo-inositol-1-phosphate synthase: SHJG_5173, SHJG_0725.
- 1D-myo-Inositol 3-phosphate => myo-Inositol. 1D-myo-Inositol 3-phosphate + H2O <=> myo-Inositol + Orthophosphate (R01187, EC 3.1.3.25). Catalysed by myo-inositol-1(or 4)-monophosphatase: SHJG_6958.
- myo-Inositol => 2,4,6/3,5-Pentahydroxycyclohexanone. myo-Inositol + NAD+ <=> 2,4,6/3,5-Pentahydroxycyclohexanone + NADH + H+ (R01183, EC 1.1.1.18). Catalysed by myo-inositol 2-dehydrogenase / D-chiro-inositol 1-dehydrogenase: SHJG_7305, SHJG_2203, SHJG_7723.
- D-Glucose => D-Glucose 6-phosphate. ATP + D-Glucose <=> ADP + D-Glucose 6-phosphate (R00299, EC 2.7.1.2). Catalysed by glucokinase: SHJG_3609, SHJG_7311, SHJG_4831, SHJG_2527.
